One subsystem of Path2Models BMID000000141560, a genome-scale metabolic model of Bacillus anthracis (strain CDC 684 / NRRL 3495): 17 reactions and 19 genes.
The model assigns no subsystems; reactions are grouped by the KEGG pathway of their KEGG reaction, so a group may be only a fragment of its pathway. Arrows are two-way because the pipeline did not curate directions.

reaction | equation | compartment | EC | gene rule | PMID
Biotinyl-5'-AMP:apo-[carboxylase] ligase (AMP-forming) | H(+) + AMP + Holo-[carboxylase] <-> biotinyl-5'-AMP + Apo-[carboxylase] | intracellular | 6.3.4.10, 6.3.4.11, 6.3.4.15, 6.3.4.9 | BAMEG_3035 | -
biotin:CoA ligase (AMP-forming) | H(+) + ATP + biotin <-> diphosphate(3-) + biotinyl-5'-AMP | intracellular | 6.2.1.11, 6.3.4.10, 6.3.4.11, 6.3.4.15, 6.3.4.9 | BAMEG_3035 | -
7,8-Diaminononanoate:carbon-dioxide cyclo-ligase | 3 H(+) + dethiobiotin(1-) + ADP + phosphate <-> 7,8-diaminononanoate cation + CO(2) + ATP | intracellular | 6.3.3.3 | BAMEG_4380 | -
6-Carboxyhexanoyl-CoA:L-alanine C-carboxyhexanoyltransferase (decarboxylating) | H(+) + L-alanine zwitterion + pimeloyl-CoA(5-) <-> 8-amino-7-oxononanoic acid zwitterion + CoA + CO(2) | intracellular | 2.3.1.47 | BAMEG_4379 | -
S-Adenosyl-L-methionine:8-amino-7-oxononanoate aminotransferase | 8-amino-7-oxononanoic acid zwitterion + S-adenosyl-L-methionine <-> 7,8-diaminononanoate cation + S-adenosyl-4-methylthio-2-oxobutanoate | intracellular | 2.6.1.62 | BAMEG_4381 | -
RXN-11484.c | 8-amino-7-oxononanoic acid zwitterion + CO(2) + holo-[acyl-carrier protein] <-> Pimelyl-[acyl-carrier protein] + L-alanine zwitterion | intracellular | 2.3.1.47 | BAMEG_4379 | -
pimelyl-[acyl-carrier protein] methyl ester hydrolase | Pimelyl-[acyl-carrier protein] + methanol <-> Pimelyl-[acyl-carrier protein] methyl ester + H2O | intracellular | 3.1.1.85 | BAMEG_4378 | -
pimelyl-[acyl-carrier protein]-methyl-ester:NADP+ oxidoreductase | H(+) + NADPH + Enoylpimeloyl-[acp] methyl ester <-> Pimelyl-[acyl-carrier protein] methyl ester + NADP(+) | intracellular | 1.3.1.10 | BAMEG_3358 | -
3-hydroxyglutaryl-[acp]-methyl-ester:NADP+ oxidoreductase | H(+) + NADPH + 3-Ketoglutaryl-[acp] methyl ester <-> NADP(+) + 3-Hydroxyglutaryl-[acp] methyl ester | intracellular | 1.1.1.100 | BAMEG_0204 or BAMEG_0642 or BAMEG_0709 or BAMEG_1020 or BAMEG_1188 or BAMEG_1241 or BAMEG_2632 or BAMEG_4906 | -
3-hydroxyglutaryl-[acp]-methyl-ester hydro-lyase | H2O + Enoylglutaryl-[acp] methyl ester <-> 3-Hydroxyglutaryl-[acp] methyl ester | intracellular | 4.2.1.59 | BAMEG_1700 or BAMEG_5553 | -
glutaryl-[acp]-methyl-ester:NADP+ oxidoreductase | H(+) + NADPH + Enoylglutaryl-[acp] methyl ester <-> NADP(+) + Glutaryl-[acp] methyl ester | intracellular | 1.3.1.10 | BAMEG_3358 | -
glutaryl-[acp]-methyl-ester:malonyl-[acyl-carrier protein] C-acyltransferase (decarboxylating) | CO(2) + holo-[acyl-carrier protein] + 3-Ketopimeloyl-[acp] methyl ester <-> carboxyacetyl-[acyl-carrier protein] + Glutaryl-[acp] methyl ester | intracellular | 2.3.1.179, 2.3.1.41 | BAMEG_3402 | -
S-adenosyl-L-methionine:malonyl-CoA O-methyltransferase | H(+) + S-adenosyl-L-homocysteine + Malonyl-[acp] methyl ester <-> S-adenosyl-L-methionine + carboxyacetyl-[acyl-carrier protein] | intracellular | 2.1.1.197 | BAMEG_4377 | -
dethiobiotin:sulfur sulfurtransferase | 2 H(+) + dethiobiotin(1-) + 2 S-adenosyl-L-methionine + 2 e(-) + a sulfur acceptor <-> biotin + 2 5'-deoxyadenosine + 2 L-methionine zwitterion | intracellular | 2.8.1.6 | BAMEG_4376 | -
malonyl-[acyl-carrier protein]-methyl-ester:malonyl-[acyl-carrier protein] C-acyltransferase | CO(2) + holo-[acyl-carrier protein] + 3-Ketoglutaryl-[acp] methyl ester <-> carboxyacetyl-[acyl-carrier protein] + Malonyl-[acp] methyl ester | intracellular | 2.3.1.179, 2.3.1.41 | BAMEG_3402 | -
3-hydroxypimeloyl-[acp]-methyl-ester:NADP+ oxidoreductase | H(+) + NADPH + 3-Ketopimeloyl-[acp] methyl ester <-> NADP(+) + 3-Hydroxypimeloyl-[acp] methyl ester | intracellular | 1.1.1.100 | BAMEG_0204 or BAMEG_0642 or BAMEG_0709 or BAMEG_1020 or BAMEG_1188 or BAMEG_1241 or BAMEG_2632 or BAMEG_4906 | -
3-hydroxypimeloyl-[acp]-methyl-ester hydro-lyase | H2O + Enoylpimeloyl-[acp] methyl ester <-> 3-Hydroxypimeloyl-[acp] methyl ester | intracellular | 4.2.1.59 | BAMEG_1700 or BAMEG_5553 | -

Genes: BAMEG_3035, BAMEG_4376, BAMEG_4380, BAMEG_4381, BAMEG_4379, BAMEG_4378, BAMEG_4377, BAMEG_0204, BAMEG_0642, BAMEG_0709, BAMEG_1020, BAMEG_1188, BAMEG_1241, BAMEG_2632, BAMEG_4906, BAMEG_1700, BAMEG_5553, BAMEG_3358, BAMEG_3402

Subsystem: Biotin metabolism